A KEGG organism pathway
Organism: Bifidobacterium breve JCM 7019 (Prokaryotes > Bacteria > Actinomycetota > Bifidobacterium)
The steps and any description are KEGG's general ones. This genome's genes are matched to them by orthology.

[Reaction sequence 1]
(1) L-Glutamine => Carbamoyl phosphate. 2 ATP + L-Glutamine + HCO3- + H2O <=> 2 ADP + Orthophosphate + L-Glutamate + Carbamoyl phosphate (R00575, EC 6.3.5.5). Catalysed by carbamoyl-phosphate synthase large subunit: B7019_0605; carbamoyl-phosphate synthase small subunit: B7019_0604.
(2) Carbamoyl phosphate => N-Carbamoyl-L-aspartate. Carbamoyl phosphate + L-Aspartate <=> Orthophosphate + N-Carbamoyl-L-aspartate (R01397, EC 2.1.3.2). Catalysed by aspartate carbamoyltransferase catalytic subunit: B7019_1047; aspartate carbamoyltransferase regulatory subunit: B7019_1048.
(3) N-Carbamoyl-L-aspartate => (S)-Dihydroorotate. (S)-Dihydroorotate + H2O <=> N-Carbamoyl-L-aspartate (R01993, EC 3.5.2.3). Catalysed by dihydroorotase: B7019_1049.
(4) (S)-Dihydroorotate => Orotate. (S)-Dihydroorotate + Quinone <=> Orotate + Hydroquinone (R01868, EC 1.3.5.2). Catalysed by dihydroorotate dehydrogenase: B7019_0442. Alternatively: (S)-Dihydroorotate + NAD+ <=> Orotate + H+ + NADH (R01869, EC 1.3.1.14). Catalysed by dihydroorotate dehydrogenase electron transfer subunit: B7019_1051; dihydroorotate dehydrogenase (NAD+) catalytic subunit: B7019_1052.
(5) Orotate + 5-Phospho-alpha-D-ribose 1-diphosphate => Orotidine 5'-phosphate. Orotidine 5'-phosphate + Diphosphate <=> Orotate + 5-Phospho-alpha-D-ribose 1-diphosphate (R01870, EC 2.4.2.10). Catalysed by orotate phosphoribosyltransferase: B7019_0255, B7019_1053.
(6) Orotidine 5'-phosphate => UMP. Orotidine 5'-phosphate <=> UMP + CO2 (R00965, EC 4.1.1.23). Catalysed by orotidine-5'-phosphate decarboxylase: B7019_0606, B7019_1050.

[Reaction sequence 2]
(1) L-Aspartate => Iminoaspartate. L-Aspartate + Oxygen <=> Iminoaspartate + Hydrogen peroxide (R00481, EC 1.4.3.16). Catalysed by L-aspartate oxidase: B7019_1402.
(2) Iminoaspartate => Quinolinate. Quinolinate + 2 H2O + Orthophosphate <=> Iminoaspartate + Glycerone phosphate (R04292, EC 2.5.1.72). Catalysed by quinolinate synthase: B7019_1403.
(3) Quinolinate => Nicotinate D-ribonucleotide. Nicotinate D-ribonucleotide + Diphosphate + CO2 <=> Quinolinate + 5-Phospho-alpha-D-ribose 1-diphosphate (R03348, EC 2.4.2.19). Catalysed by nicotinate-nucleotide pyrophosphorylase (carboxylating): B7019_1401.
(4) Nicotinate D-ribonucleotide => Deamino-NAD+. ATP + Nicotinate D-ribonucleotide <=> Diphosphate + Deamino-NAD+ (R03005, EC 2.7.7.18). Catalysed by nicotinate-nucleotide adenylyltransferase: B7019_0689.
(5) Deamino-NAD+ => NAD+. ATP + Deamino-NAD+ + L-Glutamine + H2O <=> AMP + Diphosphate + NAD+ + L-Glutamate (R00257, EC 6.3.5.1). Catalysed by NAD+ synthase (glutamine-hydrolysing): B7019_0768.

[Reaction sequence 3 (genes listed for only part of it)]
(1) IMP => N6-(1,2-Dicarboxyethyl)-AMP. GTP + IMP + L-Aspartate <=> GDP + Orthophosphate + N6-(1,2-Dicarboxyethyl)-AMP (R01135, EC 6.3.4.4). Catalysed by adenylosuccinate synthase: B7019_0092.
(2) N6-(1,2-Dicarboxyethyl)-AMP => AMP. N6-(1,2-Dicarboxyethyl)-AMP <=> Fumarate + AMP (R01083, EC 4.3.2.2). Catalysed by adenylosuccinate lyase: B7019_1565.
(3) AMP => ADP. ATP + AMP <=> 2 ADP (R00127, EC 2.7.4.3). Catalysed by adenylate kinase: B7019_1789.
(4) ADP => ATP. Reaction R00331. No gene is listed for this step.

[Reaction sequence 4 (genes listed for only part of it)]
(1) UMP <=> UDP. ATP + UMP <=> ADP + UDP (R00158, EC 2.7.4.22). Catalysed by uridylate kinase: B7019_1168.
(2) UDP <=> UTP. Reaction R00156. No gene is listed for this step.
(3) UTP => CTP. ATP + UTP + Ammonia <=> ADP + Orthophosphate + CTP (R00571, EC 6.3.4.2). Catalysed by CTP synthase: B7019_0888. Alternatively: ATP + UTP + L-Glutamine + H2O <=> ADP + Orthophosphate + CTP + L-Glutamate (R00573, EC 6.3.4.2). Catalysed by CTP synthase: B7019_0888.
(4) CTP <=> CDP. Reaction R00570. No gene is listed for this step.

[Reaction sequence 5 (genes listed for only part of it)]
(1) Tetrahydrofolate => 5,10-Methylenetetrahydrofolate. Reaction R00945. No gene is listed for this step.
(2) 5,10-Methylenetetrahydrofolate <=> 5,10-Methenyltetrahydrofolate. 5,10-Methylenetetrahydrofolate + NADP+ <=> 5,10-Methenyltetrahydrofolate + NADPH (R01220, EC 1.5.1.5). Catalysed by methylenetetrahydrofolate dehydrogenase (NADP+) / methenyltetrahydrofolate cyclohydrolase: B7019_0727.
(3) 5,10-Methenyltetrahydrofolate <=> 10-Formyltetrahydrofolate. 5,10-Methenyltetrahydrofolate + H2O <=> 10-Formyltetrahydrofolate + H+ (R01655, EC 3.5.4.9). Catalysed by methylenetetrahydrofolate dehydrogenase (NADP+) / methenyltetrahydrofolate cyclohydrolase: B7019_0727.
(4) 10-Formyltetrahydrofolate => Tetrahydrofolate. Tetrahydrofolate + Formate + ATP <=> ADP + Orthophosphate + 10-Formyltetrahydrofolate (R00943, EC 6.3.4.3). Catalysed by formate--tetrahydrofolate ligase: B7019_0180.

[Reaction sequence 6 (genes listed for only part of it)]
(1) Pantothenate => D-4'-Phosphopantothenate. ATP + Pantothenate <=> ADP + D-4'-Phosphopantothenate (R03018, EC 2.7.1.33). Catalysed by type III pantothenate kinase: B7019_0492.
(2) D-4'-Phosphopantothenate => (R)-4'-Phosphopantothenoyl-L-cysteine. Reaction R04230 or R04231. No gene is listed for this step.
(3) (R)-4'-Phosphopantothenoyl-L-cysteine => Pantetheine 4'-phosphate. Reaction R03269. No gene is listed for this step.
(4) Pantetheine 4'-phosphate => Dephospho-CoA. ATP + Pantetheine 4'-phosphate <=> Diphosphate + Dephospho-CoA (R03035, EC 2.7.7.3). Catalysed by pantetheine-phosphate adenylyltransferase: B7019_0361.
(5) Dephospho-CoA => CoA. ATP + Dephospho-CoA <=> ADP + CoA (R00130, EC 2.7.1.24). Catalysed by dephospho-CoA kinase: B7019_0729.

[Further reactions]
L-Glutamate => L-Glutamyl-tRNA(Glu). tRNA(Glu) + L-Glutamate + ATP <=> L-Glutamyl-tRNA(Glu) + Diphosphate + AMP (R05578, EC 6.1.1.17). Catalysed by glutamyl-tRNA synthetase: B7019_0191.
3-Ketoglutaryl-[acp] methyl ester => 3-Hydroxyglutaryl-[acp] methyl ester. 3-Ketoglutaryl-[acp] methyl ester + NADPH + H+ <=> 3-Hydroxyglutaryl-[acp] methyl ester + NADP+ (R10116, EC 1.1.1.100). Catalysed by 3-oxoacyl-[acyl-carrier protein] reductase: B7019_0130.
3-Ketopimeloyl-[acp] methyl ester => 3-Hydroxypimeloyl-[acp] methyl ester. 3-Ketopimeloyl-[acp] methyl ester + NADPH + H+ <=> 3-Hydroxypimeloyl-[acp] methyl ester + NADP+ (R10120, EC 1.1.1.100). Catalysed by 3-oxoacyl-[acyl-carrier protein] reductase: B7019_0130.
Riboflavin => FMN. ATP + Riboflavin <=> ADP + FMN (R00549, EC 2.7.1.26). Catalysed by riboflavin kinase / FMN adenylyltransferase: B7019_1773.
FMN => FAD. ATP + FMN <=> Diphosphate + FAD (R00161, EC 2.7.7.2). Catalysed by riboflavin kinase / FMN adenylyltransferase: B7019_1773.
1-Deoxy-D-xylulose 5-phosphate + Iminoglycine + Thiocarboxy-[sulfur-carrier protein] => 2-[(2R,5Z)-2-Carboxy-4-methylthiazol-5(2H)-ylidene]ethyl phosphate. 1-Deoxy-D-xylulose 5-phosphate + Iminoglycine + Thiocarboxy-[sulfur-carrier protein] <=> 2-[(2R,5Z)-2-Carboxy-4-methylthiazol-5(2H)-ylidene]ethyl phosphate + Sulfur-carrier protein + 2 H2O (R10247, EC 2.8.1.10). Catalysed by thiazole synthase: B7019_0664.
Aminoimidazole ribotide => 4-Amino-2-methyl-5-(phosphooxymethyl)pyrimidine. Aminoimidazole ribotide + S-Adenosyl-L-methionine <=> 4-Amino-2-methyl-5-(phosphooxymethyl)pyrimidine + 5'-Deoxyadenosine + L-Methionine + Formate + CO (R03472, EC 4.1.99.17). Catalysed by phosphomethylpyrimidine synthase: B7019_1500.
4-Amino-2-methyl-5-(phosphooxymethyl)pyrimidine => 4-Amino-5-hydroxymethyl-2-methylpyrimidine diphosphate. ATP + 4-Amino-2-methyl-5-(phosphooxymethyl)pyrimidine <=> ADP + 4-Amino-5-hydroxymethyl-2-methylpyrimidine diphosphate (R04509, EC 2.7.4.7). Catalysed by hydroxymethylpyrimidine/phosphomethylpyrimidine kinase: B7019_1502.
1,4-Dihydroxy-2-naphthoate + all-trans-Polyprenyl diphosphate => Demethylmenaquinol. all-trans-Polyprenyl diphosphate + 1,4-Dihydroxy-2-naphthoate <=> Demethylmenaquinol + Diphosphate + CO2 (R10757, EC 2.5.1.74). Catalysed by 1,4-dihydroxy-2-naphthoate polyprenyltransferase: B7019_1744.
7,8-Dihydroneopterin => 6-(Hydroxymethyl)-7,8-dihydropterin. 7,8-Dihydroneopterin <=> Glycolaldehyde + 6-(Hydroxymethyl)-7,8-dihydropterin (R03504, EC 4.1.2.25). Catalysed by dihydroneopterin aldolase / 2-amino-4-hydroxy-6-hydroxymethyldihydropteridine diphosphokinase: B7019_1689.
6-(Hydroxymethyl)-7,8-dihydropterin => Dihydropteroate. 6-(Hydroxymethyl)-7,8-dihydropterin + 4-Aminobenzoate <=> Dihydropteroate + H2O (R03066, EC 2.5.1.15). Catalysed by dihydropteroate synthase: B7019_1690.
6-Hydroxymethyl-7,8-dihydropterin diphosphate => Dihydropteroate. 6-Hydroxymethyl-7,8-dihydropterin diphosphate + 4-Aminobenzoate <=> Diphosphate + Dihydropteroate (R03067, EC 2.5.1.15). Catalysed by dihydropteroate synthase: B7019_1690.
Dihydropteroate => Dihydrofolate. ATP + Dihydropteroate + L-Glutamate <=> ADP + Orthophosphate + Dihydrofolate (R02237, EC 6.3.2.12, 6.3.2.17). Catalysed by dihydrofolate synthase / folylpolyglutamate synthase: B7019_1426.
Dihydrofolate <=> Tetrahydrofolate. Tetrahydrofolate + NAD+ <=> Dihydrofolate + NADH + H+ (R00936, EC 1.5.1.3). Catalysed by dihydrofolate reductase: B7019_1732.
Dihydrofolate <=> Tetrahydrofolate. Tetrahydrofolate + NADP+ <=> Dihydrofolate + NADPH + H+ (R00939, EC 1.5.1.3). Catalysed by dihydrofolate reductase: B7019_1732.
D-Glucose 1-phosphate => UDP-glucose. UTP + D-Glucose 1-phosphate <=> Diphosphate + UDP-glucose (R00289, EC 2.7.7.9). Catalysed by UTP--glucose-1-phosphate uridylyltransferase: B7019_1101.
2-Oxo-3-hydroxy-4-phosphobutanoate <=> O-Phospho-4-hydroxy-L-threonine. O-Phospho-4-hydroxy-L-threonine + 2-Oxoglutarate <=> 2-Oxo-3-hydroxy-4-phosphobutanoate + L-Glutamate (R05085, EC 2.6.1.52). Catalysed by phosphoserine aminotransferase: B7019_1739.
Thiamine => Thiamin diphosphate. ATP + Thiamine <=> AMP + Thiamin diphosphate (R00619, EC 2.7.6.2). Catalysed by thiamine pyrophosphokinase: B7019_1414.
L-Valine <=> 3-Methyl-2-oxobutanoic acid. L-Valine + 2-Oxoglutarate <=> 3-Methyl-2-oxobutanoic acid + L-Glutamate (R01214, EC 2.6.1.42). Catalysed by branched-chain amino acid aminotransferase: B7019_1010.
3-Aminopropanal => beta-Alanine. 3-Aminopropanal + NAD+ + H2O <=> beta-Alanine + NADH + H+ (R00904, EC 1.2.1.3). Catalysed by aldehyde dehydrogenase (NAD+): B7019_0534.
L-Glutamate => gamma-L-Glutamyl-L-cysteine. ATP + L-Glutamate + L-Cysteine <=> ADP + Orthophosphate + gamma-L-Glutamyl-L-cysteine (R00894, EC 6.3.2.2). Catalysed by glutamate---cysteine ligase: B7019_1639.
D-Ribose 5-phosphate + D-Glyceraldehyde 3-phosphate + L-Glutamine => Pyridoxal phosphate. D-Ribose 5-phosphate + D-Glyceraldehyde 3-phosphate + L-Glutamine <=> Pyridoxal phosphate + L-Glutamate + 3 H2O + Orthophosphate (R10089, EC 4.3.3.6). Catalysed by pyridoxal 5'-phosphate synthase pdxS subunit: B7019_0509; pyridoxal 5'-phosphate synthase pdxT subunit: B7019_0510.
Chorismate => 4-Amino-4-deoxychorismate. Chorismate + L-Glutamine <=> 4-Amino-4-deoxychorismate + L-Glutamate (R01716, EC 2.6.1.85). Catalysed by para-aminobenzoate synthetase component II: B7019_0060.
GTP => 7,8-Dihydroneopterin 3'-triphosphate. GTP + H2O <=> 7,8-Dihydroneopterin 3'-triphosphate + Formate (R00424, EC 3.5.4.16). Catalysed by GTP cyclohydrolase IA: B7019_1691.
NAD+ => NADP+. ATP + NAD+ <=> ADP + NADP+ (R00104, EC 2.7.1.23). Catalysed by NAD+ kinase: B7019_0677.
Dihydrofolate <=> Folate. Dihydrofolate + NAD+ <=> Folate + NADH + H+ (R02235, EC 1.5.1.3). Catalysed by dihydrofolate reductase: B7019_1732.
Folate => Tetrahydrofolate. Tetrahydrofolate + 2 NAD+ <=> Folate + 2 NADH + 2 H+ (R00937, EC 1.5.1.3). Catalysed by dihydrofolate reductase: B7019_1732.
Tetrahydrofolate <=> THF-L-glutamate. ATP + Tetrahydrofolate + L-Glutamate <=> ADP + Orthophosphate + THF-L-glutamate (R00942, EC 6.3.2.17). Catalysed by dihydrofolate synthase / folylpolyglutamate synthase: B7019_1426.
Folate => Tetrahydrofolate. Tetrahydrofolate + 2 NADP+ <=> Folate + 2 NADPH + 2 H+ (R00940, EC 1.5.1.3). Catalysed by dihydrofolate reductase: B7019_1732.
Dihydrofolate <=> Folate. Dihydrofolate + NADP+ <=> Folate + NADPH + H+ (R02236, EC 1.5.1.3). Catalysed by dihydrofolate reductase: B7019_1732.
Thiamine => 5-(2-Hydroxyethyl)-4-methylthiazole + 4-Amino-5-hydroxymethyl-2-methylpyrimidine. Thiamine + H2O <=> 4-Amino-5-hydroxymethyl-2-methylpyrimidine + 5-(2-Hydroxyethyl)-4-methylthiazole + H+ (R02133, EC 3.5.99.2). Catalysed by thiaminase (transcriptional activator TenA): B7019_1037.
4-Amino-5-hydroxymethyl-2-methylpyrimidine => 4-Amino-2-methyl-5-(phosphooxymethyl)pyrimidine. ATP + 4-Amino-5-hydroxymethyl-2-methylpyrimidine <=> ADP + 4-Amino-2-methyl-5-(phosphooxymethyl)pyrimidine (R03471, EC 2.7.1.49). Catalysed by hydroxymethylpyrimidine/phosphomethylpyrimidine kinase: B7019_1502.
5-(2-Hydroxyethyl)-4-methylthiazole => 4-Methyl-5-(2-phosphooxyethyl)thiazole. ATP + 5-(2-Hydroxyethyl)-4-methylthiazole <=> ADP + 4-Methyl-5-(2-phosphooxyethyl)thiazole (R04448, EC 2.7.1.50). Catalysed by hydroxyethylthiazole kinase: B7019_1499.
Enzyme N6-(dihydrolipoyl)lysine <=> Enzyme N6-(lipoyl)lysine. Enzyme N6-(dihydrolipoyl)lysine + NAD+ <=> Enzyme N6-(lipoyl)lysine + NADH + H+ (R07618, EC 1.8.1.4). Catalysed by dihydrolipoyl dehydrogenase: B7019_0645.
Pyridoxal <=> Pyridoxal phosphate. ATP + Pyridoxal <=> ADP + Pyridoxal phosphate (R00174, EC 2.7.1.35). Catalysed by pyridoxine kinase: B7019_0790.
L-Methionine => S-Adenosyl-L-methionine. Orthophosphate + Diphosphate + S-Adenosyl-L-methionine <=> ATP + L-Methionine + H2O (R00177, EC 2.5.1.6). Catalysed by S-adenosylmethionine synthetase: B7019_1587.
Nicotinamide => Nicotinate. Nicotinamide + H2O <=> Nicotinate + Ammonia (R01268, EC 3.5.1.19). Catalysed by nicotinamidase/pyrazinamidase: B7019_0861.
Nicotinate => Nicotinate D-ribonucleotide. Nicotinate D-ribonucleotide + Diphosphate + ADP + Orthophosphate <=> Nicotinate + 5-Phospho-alpha-D-ribose 1-diphosphate + ATP + H2O + H+ (R01724, EC 6.3.4.21). Catalysed by nicotinate phosphoribosyltransferase: B7019_0366.
Pyridoxine <=> Pyridoxine phosphate. ATP + Pyridoxine <=> ADP + Pyridoxine phosphate (R01909, EC 2.7.1.35). Catalysed by pyridoxine kinase: B7019_0790.
L-Cysteine => [Enzyme]-S-sulfanylcysteine. [Enzyme]-cysteine + L-Cysteine <=> [Enzyme]-S-sulfanylcysteine + L-Alanine (R07460, EC 2.8.1.7). Catalysed by cysteine desulfurase: B7019_1400.
Octanoic acid => [Lipoyl-carrier protein E2]-N6-octanoyl-L-lysine. ATP + Octanoic acid + Lipoyl-carrier protein E2 <=> [Lipoyl-carrier protein E2]-N6-octanoyl-L-lysine + AMP + Diphosphate (R12429, EC 6.3.1.20). Catalysed by lipoate---protein ligase: B7019_0438.
7,8-Dihydrobiopterin => Tetrahydrobiopterin. Tetrahydrobiopterin + NADP+ <=> 7,8-Dihydrobiopterin + NADPH + H+ (R11765, EC 1.5.1.3). Catalysed by dihydrofolate reductase: B7019_1732.
THF-polyglutamate <=> THF-polyglutamate. ATP + THF-polyglutamate(n) + L-Glutamate <=> ADP + Orthophosphate + THF-polyglutamate(n+1) (R04241, EC 6.3.2.17). Catalysed by dihydrofolate synthase / folylpolyglutamate synthase: B7019_1426.

The pathway described above: Biosynthesis of cofactors - Bifidobacterium breve JCM 7019
KEGG pathway bbrc01240
Class: Pathway map

[Modules complete in this genome]
De novo pyrimidine biosynthesis, glutamine (+ PRPP) => UMP (M00051)
NAD biosynthesis, aspartate => quinolinate => NAD (M00115)
Pyridoxal phosphate biosynthesis, R5P + glyceraldehyde-3P + glutamine => pyridoxal-P (M00916)
